Tryptophan metabolism in Staphylococcus aureus subsp aureus VH60
Subsystem of AGORA2 Staphylococcus aureus subsp aureus VH60, a genome-scale metabolic model of Staphylococcus aureus subsp aureus VH60, version 2.01. It holds 9 reactions and 14 genes.

1. Acetyl Coenzyme A C-Acetyltransferase, EC 2.3.1.9
   2 Acetyl-CoA ⇌ Acetoacetyl-CoA + CoA  (cytosol)
   Genes: (B705_RS0108920 or B705_RS0111790 or B705_RS0108270) or (B705_RS0108270 or B705_RS0111790)

2. anthranilate synthase, EC 4.1.3.27
   chorismate + L-glutamine → anthranilate + L-glutamate + H+ + Pyruvate  (cytosol)
   Genes: 1226740.3.2497_1.peg or 1226740.3.2498_2.peg

3. anthranilate phosphoribosyltransferase, EC 2.4.2.18
   anthranilate + 5-Phospho-alpha-D-ribose 1-diphosphate → Diphosphate + N-(5-Phospho-D-ribosyl)anthranilate  (cytosol)
   Genes: 1226740.3.2499_5.peg

4. phosphoribosylanthranilate isomerase, EC 5.3.1.24
   N-(5-Phospho-D-ribosyl)anthranilate ⇌ 1-(2-Carboxyphenylamino)-1-deoxy-D-ribulose 5-phosphate  (cytosol)
   Genes: 1226740.3.2501_6.peg

5. indole-3-glycerol-phosphate synthase, EC 4.1.1.48
   1-(2-Carboxyphenylamino)-1-deoxy-D-ribulose 5-phosphate + H+ → C-(3-Indolyl)-glycerol 3-phosphate + CO2 + H2O  (cytosol)
   Genes: 1226740.3.2500_9.peg

6. tryptophan synthase (indoleglycerol phosphate), EC 4.2.1.20
   C-(3-Indolyl)-glycerol 3-phosphate + L-serine → Glyceraldehyde 3-phosphate + H2O + L-tryptophan  (cytosol)
   Genes: 1226740.3.2502_11.peg or 1226740.3.2503_10.peg

7. (1S,2R)-1-C-(indol-3-yl)glycerol 3-phosphate, EC 4.2.1.20
   C-(3-Indolyl)-glycerol 3-phosphate ⇌ Glyceraldehyde 3-phosphate + Indole  (cytosol)
   Genes: B705_RS0113735 and B705_RS0113740

8. tryptophan synthase (indole), EC 4.2.1.122, 4.2.1.20
   Indole + L-serine → H2O + L-tryptophan  (cytosol)
   Genes: B705_RS0113740 and B705_RS0113735

9. anthranilate synthase 2, EC 4.1.3.27
   chorismate + Ammonium → anthranilate + H2O + H+ + Pyruvate  (cytosol)
   Genes: B705_RS0113710 and B705_RS0113715

Genes: B705_RS0108920, B705_RS0111790, B705_RS0108270, 1226740.3.2499_5.peg, 1226740.3.2497_1.peg, 1226740.3.2498_2.peg, B705_RS0113710, B705_RS0113715, 1226740.3.2500_9.peg, 1226740.3.2501_6.peg, 1226740.3.2502_11.peg, 1226740.3.2503_10.peg, B705_RS0113740, B705_RS0113735